2-Oxocarboxylic acid metabolism - Candidatus Nanopelagicus hibericus
KEGG pathway nhi01210
Organism: Candidatus Nanopelagicus hibericus (Prokaryotes > Bacteria > Actinomycetota > Nanopelagicus)
Genes are placed on KEGG's reference pathway by orthology. The organism may not use every step.
Only part of this genome's gene assignments is listed here.
Class: Pathway map

2-Oxocarboxylic acids, also called 2-oxo acids and alpha-keto acids, are the most elementary set of metabolites that includes pyruvate (2-oxopropanoate), 2-oxobutanoate, oxaloacetate (2-oxosuccinate) and 2-oxoglutarate. This diagram illustrates the architecture of chain extension and modification reaction modules for 2-oxocarboxylic acids. The chain extension module RM001 is a tricarboxylic pathway where acetyl-CoA derived carbon is used to extend the chain length by one. The chain modification modules RM002 (including RM032) and RM033, together with a reductive amination step (RC00006 or RC00036), generate basic and branched-chain amino acids, respectively. The modification module RM030 is used in the biosynthesis of glucosinolates, a class of plant secondary metabolites, for conversion to oxime followed by addition of thio-glucose moiety. Furthermore, the chain extension from 2-oxoadipate to 2-oxosuberate is followed by coenzyme B biosynthesis in methonogenic archaea.

Citrate cycle, first carbon oxidation, oxaloacetate => 2-oxoglutarate (module M00010, complete in this genome):
1. Oxaloacetate + Acetyl-CoA => Citrate. Citrate + CoA <=> Acetyl-CoA + H2O + Oxaloacetate (R00351, EC 2.3.3.1). Catalysed by citrate synthase: B1s21160_05470.
2. Citrate => Isocitrate. Citrate <=> cis-Aconitate + H2O (R01325, EC 4.2.1.3). Catalysed by aconitate hydratase: B1s21160_02400. Then: Isocitrate <=> cis-Aconitate + H2O (R01900, EC 4.2.1.3). Catalysed by aconitate hydratase: B1s21160_02400. Alternatively: Citrate <=> Isocitrate (R01324, EC 4.2.1.3). Catalysed by aconitate hydratase: B1s21160_02400.
3. Isocitrate => 2-Oxoglutarate. Isocitrate + NADP+ <=> Oxalosuccinate + NADPH + H+ (R01899, EC 1.1.1.42). Catalysed by isocitrate dehydrogenase: B1s21160_00920. Then: Oxalosuccinate <=> 2-Oxoglutarate + CO2 (R00268, EC 1.1.1.42). Catalysed by isocitrate dehydrogenase: B1s21160_00920. Alternatively: Isocitrate + NADP+ <=> 2-Oxoglutarate + CO2 + NADPH + H+ (R00267, EC 1.1.1.42). Catalysed by isocitrate dehydrogenase: B1s21160_00920.

Further reactions:
Pyruvate => (S)-2-Acetolactate. (S)-2-Acetolactate + CO2 <=> 2 Pyruvate (R00226, EC 2.2.1.6). Catalysed by acetolactate synthase I/II/III large subunit: B1s21160_02740, B1s21160_04440.
(R)-2,3-Dihydroxy-3-methylbutanoate => 3-Methyl-2-oxobutanoic acid. (R)-2,3-Dihydroxy-3-methylbutanoate <=> 3-Methyl-2-oxobutanoic acid + H2O (R04441, EC 4.2.1.9). Catalysed by dihydroxy-acid dehydratase: B1s21160_04445.
2-Oxobutanoate => (S)-2-Aceto-2-hydroxybutanoate. Pyruvate + 2-Oxobutanoate <=> (S)-2-Aceto-2-hydroxybutanoate + CO2 (R08648, EC 2.2.1.6). Catalysed by acetolactate synthase I/II/III large subunit: B1s21160_02740, B1s21160_04440.
(R)-2,3-Dihydroxy-3-methylpentanoate => (S)-3-Methyl-2-oxopentanoic acid. (R)-2,3-Dihydroxy-3-methylpentanoate <=> (S)-3-Methyl-2-oxopentanoic acid + H2O (R05070, EC 4.2.1.9). Catalysed by dihydroxy-acid dehydratase: B1s21160_04445.
3-Methyl-2-oxobutanoic acid + Acetyl-CoA => alpha-Isopropylmalate. alpha-Isopropylmalate + CoA <=> Acetyl-CoA + 3-Methyl-2-oxobutanoic acid + H2O (R01213, EC 2.3.3.13). Catalysed by 2-isopropylmalate synthase: B1s21160_01550, B1s21160_04410.
2-Oxoglutarate => Succinyl-CoA. 2-Oxoglutarate + CoA + NAD+ <=> Succinyl-CoA + CO2 + NADH + H+ (R08549, EC 1.2.1.105). Catalysed by dihydrolipoyl dehydrogenase: B1s21160_02585; multifunctional 2-oxoglutarate metabolism enzyme: kgd (B1s21160_05070).
2-Oxoadipate => Glutaryl-CoA. 2-Oxoadipate + CoA + NAD+ <=> Glutaryl-CoA + CO2 + NADH + H+ (R01933, EC 1.2.1.-). Catalysed by dihydrolipoyl dehydrogenase: B1s21160_02585.
2-Oxoadipate <=> L-2-Aminoadipate. L-2-Aminoadipate + 2-Oxoglutarate <=> 2-Oxoadipate + L-Glutamate (R01939, EC 2.6.1.39). Catalysed by 2-aminoadipate transaminase: B1s21160_06235.
Pyruvate => Acetyl-CoA. Pyruvate + CoA + NAD+ <=> Acetyl-CoA + CO2 + NADH + H+ (R00209, EC 1.2.1.104). Catalysed by pyruvate dehydrogenase E1 component: B1s21160_01340; dihydrolipoyl dehydrogenase: B1s21160_02585; pyruvate dehydrogenase E2 component (dihydrolipoyllysine-residue acetyltransferase): B1s21160_02580.
3-Methyl-2-oxobutanoic acid => 2-Methylpropanoyl-CoA. 3-Methyl-2-oxobutanoic acid + CoA + NAD+ <=> 2-Methylpropanoyl-CoA + CO2 + NADH + H+ (R01210, EC 1.2.1.25). Catalysed by dihydrolipoyl dehydrogenase: B1s21160_02585.
(S)-3-Methyl-2-oxopentanoic acid => (S)-2-Methylbutanoyl-CoA. (S)-3-Methyl-2-oxopentanoic acid + CoA + NAD+ <=> (S)-2-Methylbutanoyl-CoA + CO2 + NADH + H+ (R03171, EC 1.2.1.25). Catalysed by dihydrolipoyl dehydrogenase: B1s21160_02585.
4-Methyl-2-oxopentanoate => 3-Methylbutanoyl-CoA. 4-Methyl-2-oxopentanoate + CoA + NAD+ <=> 3-Methylbutanoyl-CoA + CO2 + NADH + H+ (R01651, EC 1.2.1.25). Catalysed by dihydrolipoyl dehydrogenase: B1s21160_02585.
L-Alanine <=> Pyruvate. L-Alanine + Glyoxylate <=> Pyruvate + Glycine (R00369, EC 2.6.1.-). Catalysed by 2-aminoadipate transaminase: B1s21160_06235.

Modules complete in this genome:
Valine/isoleucine biosynthesis, pyruvate => valine / 2-oxobutanoate => isoleucine (M00019)
Citrate cycle, first carbon oxidation, oxaloacetate => 2-oxoglutarate (M00010)
Leucine biosynthesis, 2-oxoisovalerate => 2-oxoisocaproate (M00432)
Pyruvate oxidation, pyruvate => acetyl-CoA (M00307)
